One subsystem of model (nauvalrajwaa/GSMM_builder), a genome-scale metabolic model of Escherichia coli str. K-12 substr. MG1655: 57 reactions and 16 genes.
The model file names no subsystems; reactions are grouped by the subsystem or pathway that their identifiers have in BiGG, VMH, KEGG or MetaCyc, so a group may be only a fragment of its pathway.

1. Acyl-CoA dehydrogenase (octadecanoyl-CoA)
   FAD + Stearoyl-CoA (n-C18:0CoA) <=> FADH2 + Trans-Octadec-2-enoyl-CoA  (cytosol)
   Genes: fadE [b0221]
   Rhea 40843, 40844; MetaNetX MNXR95317

2. 3-cis-2-trans-enoyl-CoA isomerase, EC 5.3.3.8
   Octadecenoyl-CoA (n-C18:1CoA) <=> Trans-Octadec-2-enoyl-CoA  (cytosol)
   Genes: fadB [b3846]
   MetaNetX MNXR96942

3. 3-hydroxyacyl-CoA dehydratase (3-hydroxyoctadecanoyl-CoA), EC 4.2.1.134, 4.2.1.17
   (S)-3-Hydroxyoctadecanoyl-CoA <=> H2O + Trans-Octadec-2-enoyl-CoA  (cytosol)
   Genes: fadJ [b2341] or fadB [b3846]
   MetaNetX MNXR97893

4. 3-cis-2-trans-enoyl-CoA isomerase, EC 5.3.3.8
   Tetradecenoyl-CoA (n-C14:1CoA) <=> Trans-Tetradec-2-enoyl-CoA  (cytosol)
   Genes: fadB [b3846]
   MetaNetX MNXR96940

5. Acyl-CoA dehydrogenase (tetradecanoyl-CoA), EC 1.3.3.6, 1.3.8.7, 1.3.8.8, 1.3.8.9, 1.3.99.-, 1.3.99.3
   FAD + Tetradecanoyl-CoA (n-C14:0CoA) <=> FADH2 + Trans-Tetradec-2-enoyl-CoA  (cytosol)
   Genes: fadE [b0221]
   Rhea 28358, 28359; KEGG R03990; MetaNetX MNXR95300

6. 3-hydroxyacyl-CoA dehydratase (3-hydroxytetradecanoyl-CoA), EC 4.2.1.17, 4.2.1.74
   (S)-3-Hydroxytetradecanoyl-CoA <=> H2O + Trans-Tetradec-2-enoyl-CoA  (cytosol)
   Genes: fadJ [b2341] or fadB [b3846]
   Rhea 31171, 31172; KEGG R04740; MetaNetX MNXR97891

7. 3-cis-2-trans-enoyl-CoA isomerase, EC 5.3.3.8
   Hexadecenoyl-CoA (n-C16:1CoA) <=> Trans-Hexadec-2-enoyl-CoA  (cytosol)
   Genes: fadB [b3846]
   MetaNetX MNXR96941

8. Acyl-CoA dehydrogenase (hexadecanoyl-CoA), EC 1.3.3.6, 1.3.8.7, 1.3.8.8, 1.3.8.9, 1.3.99.-, 1.3.99.3
   FAD + Palmitoyl-CoA (n-C16:0CoA) <=> FADH2 + Trans-Hexadec-2-enoyl-CoA  (cytosol)
   Genes: fadE [b0221]
   Rhea 30747, 30748; KEGG R01279; MetaNetX MNXR95301

9. 3-hydroxyacyl-CoA dehydratase (3-hydroxyhexadecanoyl-CoA), EC 4.2.1.17, 4.2.1.74
   (S)-3-Hydroxyhexadecanoyl-CoA <=> H2O + Trans-Hexadec-2-enoyl-CoA  (cytosol)
   Genes: fadJ [b2341] or fadB [b3846]
   Rhea 31163, 31164; KEGG R04738; MetaNetX MNXR97892

10. 3-ketoacyl-CoA thiolase
   3-Oxododecanoyl-CoA + CoA => Acetyl-CoA + Decanoyl-CoA (n-C10:0CoA)  (cytosol)
   Genes: fadI [b2342] or fadA [b3845]

11. Acetyl-CoA C-acetyltransferase, EC 2.3.1.9
   2 Acetyl-CoA <=> Acetoacetyl-CoA + CoA  (cytosol)
   Genes: atoB [b2224] or fadI [b2342] or fadA [b3845]
   Rhea 21036, 21037; KEGG R00238; MetaNetX MNXR95194

12. 3-hydroxyacyl-CoA dehydrogenase (acetoacetyl-CoA), EC 1.1.1.35
   Acetoacetyl-CoA + H+ + NADH <=> (S)-3-Hydroxybutanoyl-CoA + NAD+  (cytosol)
   Genes: fadJ [b2341] or fadB [b3846]
   Rhea 30799, 30800; KEGG R01975; MetaNetX MNXR100541

13. 3-hydroxyacyl-CoA dehydratase (3-hydroxybutanoyl-CoA), EC 4.2.1.150, 4.2.1.17, 4.2.1.55
   (S)-3-Hydroxybutanoyl-CoA <=> Crotonoyl-CoA + H2O  (cytosol)
   Genes: fadJ [b2341] or fadB [b3846]
   Rhea 26558, 26559; KEGG R03026; MetaNetX MNXR97883

14. Acyl-CoA dehydrogenase (butanoyl-CoA)
   Crotonoyl-CoA + FADH2 => Butanoyl-CoA + FAD  (cytosol)
   Genes: ydiO [b1695] or ydiQ [b1697] or ydiR [b1698]

15. Acetyl-CoA C-acyltransferase (butanoyl-CoA) (r), EC 2.3.1.16, 2.3.1.9
   Acetyl-CoA + Butanoyl-CoA <=> 3-Oxohexanoyl-CoA + CoA  (cytosol)
   Genes: fadI [b2342] or fadA [b3845]
   Rhea 31111, 31112; KEGG R01177; MetaNetX MNXR95196

16. 3-ketoacyl-CoA thiolase
   3-Oxohexanoyl-CoA + CoA => Acetyl-CoA + Butanoyl-CoA  (cytosol)
   Genes: fadI [b2342] or fadA [b3845]

17. Acetyl-CoA C-acyltransferase (hexanoyl-CoA) (r), EC 2.3.1.9
   Acetyl-CoA + Hexanoyl-CoA (n-C6:0CoA) <=> 3-Oxooctanoyl-CoA + CoA  (cytosol)
   Genes: fadI [b2342] or fadA [b3845]
   MetaNetX MNXR95197

18. 3-ketoacyl-CoA thiolase
   3-Oxooctanoyl-CoA + CoA => Acetyl-CoA + Hexanoyl-CoA (n-C6:0CoA)  (cytosol)
   Genes: fadI [b2342] or fadA [b3845]

19. Acetyl-CoA C-acyltransferase (octanoyl-CoA) (r), EC 2.3.1.16, 2.3.1.9
   Acetyl-CoA + Octanoyl-CoA (n-C8:0CoA) <=> 3-Oxodecanoyl-CoA + CoA  (cytosol)
   Genes: fadI [b2342] or fadA [b3845]
   Rhea 31087, 31088; KEGG R03778; MetaNetX MNXR95198

20. 3-ketoacyl-CoA thiolase
   3-Oxodecanoyl-CoA + CoA => Acetyl-CoA + Octanoyl-CoA (n-C8:0CoA)  (cytosol)
   Genes: fadI [b2342] or fadA [b3845]

21. Acetyl-CoA C-acyltransferase (decanoyl-CoA) (r), EC 2.3.1.9
   Acetyl-CoA + Decanoyl-CoA (n-C10:0CoA) <=> 3-Oxododecanoyl-CoA + CoA  (cytosol)
   Genes: fadI [b2342] or fadA [b3845]
   MetaNetX MNXR95199

22. 3-hydroxyacyl-CoA dehydrogenase (3-oxododecanoyl-CoA), EC 1.1.1.211, 1.1.1.35
   3-Oxododecanoyl-CoA + H+ + NADH <=> (S)-3-Hydroxydodecanoyl-CoA + NAD+  (cytosol)
   Genes: fadJ [b2341] or fadB [b3846]
   Rhea 31179, 31180; KEGG R04741; MetaNetX MNXR100546

23. 3-hydroxyacyl-CoA dehydratase (3-hydroxydodecanoyl-CoA), EC 4.2.1.17, 4.2.1.74
   (S)-3-Hydroxydodecanoyl-CoA <=> Trans-Dodec-2-enoyl-CoA + H2O  (cytosol)
   Genes: fadJ [b2341] or fadB [b3846]
   Rhea 31075, 31076; KEGG R04170; MetaNetX MNXR97890

24. Acyl-CoA dehydrogenase (dodecanoyl-CoA), EC 1.3.3.6, 1.3.8.7, 1.3.8.8, 1.3.99.-, 1.3.99.3
   Dodecanoyl-CoA (n-C12:0CoA) + FAD <=> Trans-Dodec-2-enoyl-CoA + FADH2  (cytosol)
   Genes: fadE [b0221]
   Rhea 31039, 31040; KEGG R03857; MetaNetX MNXR95299

25. 3-hydroxyacyl-CoA dehydrogenase (3-oxododecanoyl-CoA), EC 1.1.1.211, 1.1.1.35
   (S)-3-Hydroxydodecanoyl-CoA + NAD+ => 3-Oxododecanoyl-CoA + H+ + NADH  (cytosol)
   Genes: fadJ [b2341] or fadB [b3846]
   Rhea 31179, 31180; KEGG R04741; MetaNetX MNXR100546

26. Acetyl-CoA C-acyltransferase (dodecanoyl-CoA) (r), EC 2.3.1.16, 2.3.1.9
   Acetyl-CoA + Dodecanoyl-CoA (n-C12:0CoA) <=> 3-Oxotetradecanoyl-CoA + CoA  (cytosol)
   Genes: fadI [b2342] or fadA [b3845]
   Rhea 31091, 31092; KEGG R03858; MetaNetX MNXR95201

27. 3-ketoacyl-CoA thiolase
   3-Oxotetradecanoyl-CoA + CoA => Acetyl-CoA + Dodecanoyl-CoA (n-C12:0CoA)  (cytosol)
   Genes: fadI [b2342] or fadA [b3845]

28. Acetyl-CoA C-acyltransferase (tetradecanoyl-CoA) (r), EC 2.3.1.155, 2.3.1.16, 2.3.1.9
   Acetyl-CoA + Tetradecanoyl-CoA (n-C14:0CoA) <=> 3-Oxohexadecanoyl-CoA + CoA  (cytosol)
   Genes: fadI [b2342] or fadA [b3845]
   Rhea 18161, 18162; KEGG R03991; MetaNetX MNXR95203

29. 3-ketoacyl-CoA thiolase
   3-Oxohexadecanoyl-CoA + CoA => Acetyl-CoA + Tetradecanoyl-CoA (n-C14:0CoA)  (cytosol)
   Genes: fadI [b2342] or fadA [b3845]

30. Acetyl-CoA acyltransferase (hexadecanoyl-CoA), (r)
   3-Oxooctadecanoyl-CoA + CoA <=> Acetyl-CoA + Palmitoyl-CoA (n-C16:0CoA)  (cytosol)
   Genes: fadI [b2342] or fadA [b3845]
   Rhea 35279, 35280; MetaNetX MNXR95204

31. Acetyl-CoA carboxylase, EC 6.4.1.2
   Acetyl-CoA + ATP + Bicarbonate => ADP + H+ + Malonyl CoA + Phosphate  (cytosol)
   Genes: (accA [b0185] and accC [b3256]) or (accA [b0185] and accD [b2316] and accC [b3256]) or (accA [b0185] and accD [b2316] and accB [b3255] and accC [b3256])
   Rhea 11308, 11309; KEGG R00742; MetaNetX MNXR95219

32. Malonyl-CoA-ACP transacylase, EC 2.3.1.-, 2.3.1.0, 2.3.1.39, 2.3.1.85, 2.3.1.86
   Acyl carrier protein + Malonyl CoA <=> CoA + Malonyl-[acyl-carrier protein]  (cytosol)
   Genes: fabD [b1092] and acpP [b1094]
   KEGG R01626; MetaNetX MNXR101421

33. Acetyl-CoA:oxalate CoA-transferase
   Acetyl-CoA + Oxalate <=> Acetate + Oxalyl-CoA  (cytosol)
   Genes: yfdE [b2371]

34. Acetyl-CoA C-acyltransferase (3-oxovaleryl-CoA)
   Acetyl-CoA + Propanoyl-CoA <=> 3-Ocopentanoyl-CoA + CoA  (cytosol)
   MetaNetX MNXR105195

35. 3-hydroxyacyl-CoA dehydrogenase (3-hydroxyacyl-CoA dehydrogenase (3-oxovaleryl-CoA))
   3-Ocopentanoyl-CoA + H+ + NADH <=> 3-Hydroxypentoyl-CoA + NAD+  (cytosol)
   MetaNetX MNXR100745

36. 3-hydroxyacyl-CoA dehydratase (3-hydroxypentanoyl-CoA)
   3-Hydroxypentoyl-CoA <=> H2O + Pent-2-enoyl-CoA  (cytosol)
   MetaNetX MNXR105198

37. 3-hydroxyacyl-CoA dehydrogenase (3-oxohexadecanoyl-CoA), EC 1.1.1.211, 1.1.1.35
   3-Oxohexadecanoyl-CoA + H+ + NADH <=> (S)-3-Hydroxyhexadecanoyl-CoA + NAD+  (cytosol)
   Genes: fadJ [b2341] or fadB [b3846]
   Rhea 31159, 31160; KEGG R04737; MetaNetX MNXR100548

38. 3-hydroxyacyl-CoA dehydrogenase (3-oxohexadecanoyl-CoA), EC 1.1.1.211, 1.1.1.35
   (S)-3-Hydroxyhexadecanoyl-CoA + NAD+ => 3-Oxohexadecanoyl-CoA + H+ + NADH  (cytosol)
   Genes: fadJ [b2341] or fadB [b3846]
   Rhea 31159, 31160; KEGG R04737; MetaNetX MNXR100548

39. 3-hydroxyacyl-CoA dehydrogenase (3-oxotetradecanoyl-CoA), EC 1.1.1.211, 1.1.1.35
   3-Oxotetradecanoyl-CoA + H+ + NADH <=> (S)-3-Hydroxytetradecanoyl-CoA + NAD+  (cytosol)
   Genes: fadJ [b2341] or fadB [b3846]
   Rhea 31167, 31168; KEGG R04739; MetaNetX MNXR100547

40. 3-hydroxyacyl-CoA dehydrogenase (3-oxotetradecanoyl-CoA), EC 1.1.1.211, 1.1.1.35
   (S)-3-Hydroxytetradecanoyl-CoA + NAD+ => 3-Oxotetradecanoyl-CoA + H+ + NADH  (cytosol)
   Genes: fadJ [b2341] or fadB [b3846]
   Rhea 31167, 31168; KEGG R04739; MetaNetX MNXR100547

41. Acyl-CoA dehydrogenase (octanoyl-CoA), EC 1.3.3.6, 1.3.8.7, 1.3.8.8, 1.3.99.-, 1.3.99.3
   FAD + Octanoyl-CoA (n-C8:0CoA) <=> FADH2 + Trans-Oct-2-enoyl-CoA  (cytosol)
   Genes: fadE [b0221]
   Rhea 30943, 30944; KEGG R03777; MetaNetX MNXR95304

42. 3-hydroxyacyl-CoA dehydratase (3-hydroxyoctanoyl-CoA), EC 4.2.1.17, 4.2.1.74
   (S)-3-Hydroxyoctanoyl-CoA <=> H2O + Trans-Oct-2-enoyl-CoA  (cytosol)
   Genes: fadJ [b2341] or fadB [b3846]
   Rhea 31199, 31200; KEGG R04746; MetaNetX MNXR97888

43. 3-hydroxyacyl-CoA dehydrogenase (3-oxodecanoyl-CoA), EC 1.1.1.211, 1.1.1.35
   3-Oxodecanoyl-CoA + H+ + NADH <=> (S)-3-Hydroxydecanoyl-CoA + NAD+  (cytosol)
   Genes: fadJ [b2341] or fadB [b3846]
   Rhea 31187, 31188; KEGG R04743; MetaNetX MNXR100545

44. 3-hydroxyacyl-CoA dehydratase (3-hydroxydecanoyl-CoA), EC 4.2.1.17, 4.2.1.74
   (S)-3-Hydroxydecanoyl-CoA <=> Trans-Dec-2-enoyl-CoA + H2O  (cytosol)
   Genes: fadJ [b2341] or fadB [b3846]
   Rhea 31191, 31192; KEGG R04744; MetaNetX MNXR97889

45. Acyl-CoA dehydrogenase (decanoyl-CoA), EC 1.3.99.3
   Decanoyl-CoA (n-C10:0CoA) + FAD <=> Trans-Dec-2-enoyl-CoA + FADH2  (cytosol)
   Genes: fadE [b0221]
   MetaNetX MNXR95298

46. 3-hydroxyacyl-CoA dehydrogenase (3-oxodecanoyl-CoA), EC 1.1.1.211, 1.1.1.35
   (S)-3-Hydroxydecanoyl-CoA + NAD+ => 3-Oxodecanoyl-CoA + H+ + NADH  (cytosol)
   Genes: fadJ [b2341] or fadB [b3846]
   Rhea 31187, 31188; KEGG R04743; MetaNetX MNXR100545

47. Acyl-CoA dehydrogenase (hexanoyl-CoA), EC 1.3.99.3
   FAD + Hexanoyl-CoA (n-C6:0CoA) <=> FADH2 + Trans-Hex-2-enoyl-CoA  (cytosol)
   Genes: fadE [b0221]
   MetaNetX MNXR95303

48. 3-hydroxyacyl-CoA dehydratase (3-hydroxyhexanoyl-CoA), EC 4.2.1.17, 4.2.1.74
   (S)-3-Hydroxyhexanoyl-CoA <=> H2O + Trans-Hex-2-enoyl-CoA  (cytosol)
   Genes: fadJ [b2341] or fadB [b3846]
   Rhea 30547, 30548; KEGG R04749; MetaNetX MNXR97886

49. 3-hydroxyacyl-CoA dehydrogenase (3-oxooctanoyl-CoA), EC 1.1.1.211, 1.1.1.35
   3-Oxooctanoyl-CoA + H+ + NADH <=> (S)-3-Hydroxyoctanoyl-CoA + NAD+  (cytosol)
   Genes: fadJ [b2341] or fadB [b3846]
   Rhea 31195, 31196; KEGG R04745; MetaNetX MNXR100544

50. 3-hydroxyacyl-CoA dehydrogenase (3-oxooctanoyl-CoA), EC 1.1.1.211, 1.1.1.35
   (S)-3-Hydroxyoctanoyl-CoA + NAD+ => 3-Oxooctanoyl-CoA + H+ + NADH  (cytosol)
   Genes: fadJ [b2341] or fadB [b3846]
   Rhea 31195, 31196; KEGG R04745; MetaNetX MNXR100544

51. Acyl-CoA dehydrogenase (butanoyl-CoA), EC 1.3.3.6, 1.3.8.1, 1.3.8.7, 1.3.99.-, 1.3.99.3
   Butanoyl-CoA + FAD => Crotonoyl-CoA + FADH2  (cytosol)
   Genes: fadE [b0221]
   Rhea 24004, 24005; KEGG R01175; MetaNetX MNXR95302

52. 3-hydroxyacyl-CoA dehydrogenase (3-oxohexanoyl-CoA), EC 1.1.1.211, 1.1.1.35
   3-Oxohexanoyl-CoA + H+ + NADH <=> (S)-3-Hydroxyhexanoyl-CoA + NAD+  (cytosol)
   Genes: fadJ [b2341] or fadB [b3846]
   Rhea 31143, 31144; KEGG R04748; MetaNetX MNXR100543

53. 3-hydroxyacyl-CoA dehydrogenase (3-oxohexanoyl-CoA), EC 1.1.1.211, 1.1.1.35
   (S)-3-Hydroxyhexanoyl-CoA + NAD+ => 3-Oxohexanoyl-CoA + H+ + NADH  (cytosol)
   Genes: fadJ [b2341] or fadB [b3846]
   Rhea 31143, 31144; KEGG R04748; MetaNetX MNXR100543

54. 3-hydroxyacyl-CoA dehydrogenase (acetoacetyl-CoA), EC 1.1.1.35
   (S)-3-Hydroxybutanoyl-CoA + NAD+ => Acetoacetyl-CoA + H+ + NADH  (cytosol)
   Genes: fadJ [b2341] or fadB [b3846]
   Rhea 30799, 30800; KEGG R01975; MetaNetX MNXR100541

55. 3-ketoacyl-CoA thiolase, EC 2.3.1.9
   Acetoacetyl-CoA + CoA => 2 Acetyl-CoA  (cytosol)
   Genes: fadI [b2342] or fadA [b3845]
   Rhea 21036, 21037; KEGG R00238; MetaNetX MNXR95194

56. 3-hydroxyacyl-CoA dehydrogenase (3-oxooctadecanoyl-CoA), peroxisomal, EC 1.1.1.35
   3-Oxooctadecanoyl-CoA + H+ + NADH <=> (S)-3-Hydroxyoctadecanoyl-CoA + NAD+  (cytosol)
   Genes: fadJ [b2341] or fadB [b3846]
   MetaNetX MNXR100549

57. 3-hydroxyacyl-CoA dehydrogenase (3-oxooctadecanoyl-CoA), EC 1.1.1.35
   (S)-3-Hydroxyoctadecanoyl-CoA + NAD+ => 3-Oxooctadecanoyl-CoA + H+ + NADH  (cytosol)
   Genes: fadJ [b2341] or fadB [b3846]
   MetaNetX MNXR100549

Subsystem: Membrane Lipid Metabolism